SRR9219825.asm1 (Gibbons-Lab/2021_microbiome_course_data): Murein Recycling
Organism: an organism or community that the file does not name
22 reactions and 9 genes.
The model file names no subsystems; reactions are grouped by the subsystem or pathway that their identifiers have in BiGG, VMH, KEGG or MetaCyc, so a group may be only a fragment of its pathway.

- D-Alanyl-D-alanine + H2O -> 2 D-Alanine in the cytosol. D-alanine-D-alanine dipeptidase (EC 3.4.13.22), encoded by k141_66_31. Rhea 20661, 20662; KEGG R07651; MetaNetX MNXR95675.
- L-alanine-L-glutamate + H2O -> L-Alanine + L-Glutamate in the cytosol. L-alanyl-gamma-L-glutamate peptidase (EC 3.4.13.18), no gene assigned. Rhea 29335, 29336; MetaNetX MNXR101011.
- H2O + Two disacharide linked murein units, tripeptide crosslinked tetrapeptide (A2pm->D-ala) (middle of chain) -> Two linked disacharide tetrapeptide and tripeptide murein units (uncrosslinked, middle of chain) in the periplasm. Murein D,D-endopeptidase (murein3px4p) (periplasm), no gene assigned. MetaNetX MNXR101435.
- Two linked disacharide tetrapeptide and tripeptide murein units (uncrosslinked, middle of chain) -> N-Acetyl-D-glucosamine(anhydrous)N-Acetylmuramyl-tripeptide + N-Acetyl-D-glucosamine(anhydrous)N-Acetylmuramyl-tetrapeptide in the periplasm. Murein lytic transglycosylase (murein4p3p) (periplasm), no gene assigned. MetaNetX MNXR143246.
- N-Acetyl-D-glucosamine(anhydrous)N-Acetylmuramyl-tripeptide + H2O -> L-alanine-D-glutamate-meso-2,6-diaminoheptanedioate + N-Acetyl-D-glucosamine(anhydrous)N-Acetylmuramic acid in the periplasm. N-Acetyl-D-glucosamine(anhydrous)N-Acetylmuramyl-tripeptide amidase (periplasm), no gene assigned. MetaNetX MNXR95543.
- L-alanine-D-glutamate-meso-2,6-diaminoheptanedioate [periplasm] + ATP [cytosol] + H2O [cytosol] -> L-alanine-D-glutamate-meso-2,6-diaminoheptanedioate [cytosol] + ADP [cytosol] + H+ [cytosol] + Phosphate [cytosol]. Tripeptide (LalaDgluMdap) transport via ABC system (periplasm), encoded by k141_51_119 or (k141_20_558 and k141_51_119 and k141_66_149) or (k141_20_558 and k141_66_149 and k141_66_150) or (k141_51_119 and k141_51_121 and k141_66_149) or (k141_51_119 and k141_51_90 and k141_66_149) or (k141_51_121 and k141_66_149 and k141_66_150). MetaNetX MNXR94970.
- L-alanine-D-glutamate-meso-2,6-diaminoheptanedioate + ATP + UDP-N-acetylmuramate -> ADP + H+ + Phosphate + UDP-N-acetylmuramoyl-L-alanyl-D-gamma-glutamyl-meso-2,6-diaminopimelate in the cytosol. UDP-N-acetylmuramate:L-alanyl-gamma-D-glutamyl-meso-diaminopimelate ligase, encoded by k141_51_128. MetaNetX MNXR143440.
- N-Acetyl-D-glucosamine(anhydrous)N-Acetylmuramic acid [periplasm] + H+ [periplasm] -> N-Acetyl-D-glucosamine(anhydrous)N-Acetylmuramic acid [cytosol] + H+ [cytosol]. GlcNAc-anhMurNAc transport in via proton symport (periplasm), no gene assigned. MetaNetX MNXR95555.
- N-Acetyl-D-glucosamine(anhydrous)N-Acetylmuramic acid + H2O -> N-Acetyl-D-glucosamine + 1,6-anhydrous-N-Acetylmuramate in the cytosol. N-Acetyl-D-glucosamine(anhydrous)N-Acetylmuramyl beta -1,4-N-acetylglucosaminidase, encoded by k141_21_21. MetaNetX MNXR95550.
- N-Acetyl-D-glucosamine + ATP -> N-Acetyl-D-glucosamine 6-phosphate + ADP + H+ in the cytosol. N-acetylglucosamine kinase (EC 2.7.1.59), no gene assigned. Rhea 17417, 17418; KEGG R01201; MetaNetX MNXR95249.
- 1,6-anhydrous-N-Acetylmuramate + ATP + H2O -> N-acetylmuramate 6-phosphate + ADP + H+ in the cytosol. 1,6-anhydrous-N-Acetylmuramate kinase, no gene assigned. MetaNetX MNXR95840.
- N-Acetyl-D-glucosamine(anhydrous)N-Acetylmuramyl-tripeptide [periplasm] + H+ [periplasm] -> N-Acetyl-D-glucosamine(anhydrous)N-Acetylmuramyl-tripeptide [cytosol] + H+ [cytosol]. GlcNAc-anhMurNAc tripeptide transport in via proton symport (periplasm), no gene assigned. MetaNetX MNXR95545.
- N-Acetyl-D-glucosamine(anhydrous)N-Acetylmuramyl-tripeptide + H2O -> N-Acetyl-D-glucosamine + 1,6-anhydrous-N-Acetylmuramyl-tripeptide in the cytosol. N-Acetyl-D-glucosamine(anhydrous)N-Acetylmuramyl-tripeptide beta -1,4-N-acetylglucosaminidase, encoded by k141_21_21. MetaNetX MNXR95544.
- 1,6-anhydrous-N-Acetylmuramyl-tripeptide + H2O -> L-alanine-D-glutamate-meso-2,6-diaminoheptanedioate + 1,6-anhydrous-N-Acetylmuramate in the cytosol. Anhydrous-N-Acetylmuramyl-tripeptide amidase, no gene assigned. MetaNetX MNXR95792.
- N-Acetyl-D-glucosamine(anhydrous)N-Acetylmuramyl-tetrapeptide + H2O -> L-alanine-D-glutamate-meso-2,6-diaminoheptanedioate-D-alanine + N-Acetyl-D-glucosamine(anhydrous)N-Acetylmuramic acid in the periplasm. N-Acetyl-D-glucosamine(anhydrous)N-Acetylmuramyl-tetrapeptide amidase (periplasm), no gene assigned. MetaNetX MNXR95546.
- L-alanine-D-glutamate-meso-2,6-diaminoheptanedioate-D-alanine [periplasm] + ATP [cytosol] + H2O [cytosol] -> L-alanine-D-glutamate-meso-2,6-diaminoheptanedioate-D-alanine [cytosol] + ADP [cytosol] + H+ [cytosol] + Phosphate [cytosol]. Tetrapeptide (LalaDgluMdapDala) transport via ABC system (periplasm), encoded by k141_51_119 or (k141_20_558 and k141_51_119 and k141_66_149) or (k141_20_558 and k141_66_149 and k141_66_150) or (k141_51_119 and k141_51_121 and k141_66_149) or (k141_51_119 and k141_51_90 and k141_66_149) or (k141_51_121 and k141_66_149 and k141_66_150). MetaNetX MNXR95050.
- L-alanine-D-glutamate-meso-2,6-diaminoheptanedioate-D-alanine + ATP + UDP-N-acetylmuramate -> ADP + H+ + Phosphate + UDP-N-acetylmuramoyl-L-alanyl-D-gamma-glutamyl-meso-2,6-diaminopimelate-D-alanine in the cytosol. UDP-N-acetylmuramate:L-alanyl-gamma-D-glutamyl-meso-diaminopimelate-D-alanine ligase, encoded by k141_51_128. MetaNetX MNXR143441.
- H2O + UDP-N-acetylmuramoyl-L-alanyl-D-gamma-glutamyl-meso-2,6-diaminopimelate-D-alanine -> D-Alanine + UDP-N-acetylmuramoyl-L-alanyl-D-gamma-glutamyl-meso-2,6-diaminopimelate in the cytosol. UDP-N-acetylmuramoyl-L-alanyl-D-gamma-glutamyl-meso-2,6-diaminopimelate-D-alanine L,D-carboxypeptidase, no gene assigned. MetaNetX MNXR105116.
- N-Acetyl-D-glucosamine(anhydrous)N-Acetylmuramyl-tetrapeptide [periplasm] + H+ [periplasm] -> N-Acetyl-D-glucosamine(anhydrous)N-Acetylmuramyl-tetrapeptide [cytosol] + H+ [cytosol]. GlcNAc-anhMurNAc tetrapeptide transport in via proton symport (periplasm), no gene assigned. MetaNetX MNXR95549.
- N-Acetyl-D-glucosamine(anhydrous)N-Acetylmuramyl-tetrapeptide + H2O -> N-Acetyl-D-glucosamine + 1,6-anhydrous-N-Acetylmuramyl-tetrapeptide in the cytosol. N-Acetyl-D-glucosamine(anhydrous)N-Acetylmuramyl-tetrapeptide beta -1,4-N-acetylglucosaminidase, encoded by k141_21_21. MetaNetX MNXR95548.
- 1,6-anhydrous-N-Acetylmuramyl-tetrapeptide + H2O -> L-alanine-D-glutamate-meso-2,6-diaminoheptanedioate-D-alanine + 1,6-anhydrous-N-Acetylmuramate in the cytosol. Anhydrous-N-Acetylmuramyl-tetrapeptide amidase, no gene assigned. MetaNetX MNXR95793.
- H2O + Two disacharide linked murein units, pentapeptide corsslinked tripeptide (A2pm->A2pm) (middle of chain) -> Two linked disacharide pentapeptide and tripeptide murein units (uncrosslinked, middle of chain) in the periplasm. Murein L,D-endopeptidase (murein5px3p) (periplasm), no gene assigned. MetaNetX MNXR143243.

Genes: k141_51_119, k141_20_558, k141_66_149, k141_66_150, k141_51_121, k141_51_90, k141_21_21, k141_66_31, k141_51_128